Peptide metabolism in Rahnella aquatilis DLL7529
Subsystem of AGORA2 Rahnella aquatilis DLL7529, a genome-scale metabolic model of Rahnella aquatilis DLL7529, version 2.01. It holds 18 reactions and 6 genes.

reaction | equation | compartment | EC | gene rule | PMID
ALAASP1c: Hydrolysis of L-alanyl-L-aspartate | L-alanyl-L-aspartate + H2O ⇌ L-alanine + L-aspartate | cytosol | 3.4.11.23 | (C2125_RS16880 or C2125_RS13165) or C2125_RS06345 or C2125_RS14925 or C2125_RS11785 or C2125_RS00235 or C2125_RS11785 | -
ALAGLN1c: Hydrolysis of L-alanyl-L-glutamine | L-alanyl-L-glutamine + H2O ⇌ L-alanine + L-glutamine | cytosol | 3.4.11.23 | (C2125_RS16880 or C2125_RS13165) or C2125_RS06345 or C2125_RS14925 or C2125_RS11785 or C2125_RS00235 or C2125_RS11785 | -
ALAGLU1c: Hydrolysis of L-alanyl-L-glutamate | L-alanyl-L-glutamate + H2O ⇌ L-alanine + L-glutamate | cytosol | 3.4.11.23 | (C2125_RS16880 or C2125_RS13165) or C2125_RS06345 or C2125_RS14925 or C2125_RS11785 or C2125_RS00235 or C2125_RS11785 | -
ALAGLY1c: Hydrolysis of L-alanylglycine | L-alanylglycine + H2O ⇌ L-alanine + Glycine | cytosol | 3.4.11.23 | (C2125_RS16880 or C2125_RS13165) or C2125_RS06345 or C2125_RS14925 or C2125_RS11785 or C2125_RS00235 or C2125_RS11785 | -
ALAHIS1c: Hydrolysis of L-alanyl-L-histidine | L-alanyl-L-histidine + H2O ⇌ L-alanine + L-histidine | cytosol | 3.4.11.23 | (C2125_RS13165 or C2125_RS16880) or C2125_RS06345 or C2125_RS14925 or C2125_RS11785 or C2125_RS00235 or C2125_RS11785 | -
ALALEU1c: Hydrolysis of L-alanyl-L-leucine | L-alanyl-L-leucine + H2O ⇌ L-alanine + L-leucine | cytosol | 3.4.11.23 | (C2125_RS16880 or C2125_RS13165) or C2125_RS06345 or C2125_RS14925 or C2125_RS11785 or C2125_RS00235 or C2125_RS11785 | -
ALATHR1c: Hydrolysis of L-alanyl-L-threonine | L-alanyl-L-threonine + H2O ⇌ L-alanine + L-threonine | cytosol | 3.4.11.23 | (C2125_RS13165 or C2125_RS16880) or C2125_RS06345 or C2125_RS14925 or C2125_RS11785 or C2125_RS00235 or C2125_RS11785 | -
METALA1c: Hydrolysis of L-methionyl-L-alanine | H2O + L-methionyl-L-alanine ⇌ L-alanine + L-methionine | cytosol | 3.4.11.23 | (C2125_RS16880 or C2125_RS13165) or C2125_RS06345 or C2125_RS14925 or C2125_RS11785 or C2125_RS00235 or C2125_RS11785 | -
GLYMET1c: Hydrolysis of Glycyl-L-methionine | Glycyl-L-methionine + H2O ⇌ Glycine + L-methionine | cytosol | 3.4.11.23 | (C2125_RS13165 or C2125_RS16880) or C2125_RS06345 or C2125_RS14925 or C2125_RS11785 or C2125_RS00235 or C2125_RS11785 | -
GLYASN1c: Hydrolysis of Glycyl-L-asparagine | Glycyl-L-asparagine + H2O ⇌ L-asparagine + Glycine | cytosol | 3.4.11.23 | (C2125_RS13165 or C2125_RS16880) or C2125_RS06345 or C2125_RS14925 or C2125_RS11785 or C2125_RS00235 or C2125_RS11785 | -
GLYASP1c: Hydrolysis of Glycyl-L-aspartate | Glycyl-L-aspartate + H2O ⇌ L-aspartate + Glycine | cytosol | 3.4.11.23 | (C2125_RS16880 or C2125_RS13165) or C2125_RS06345 or C2125_RS14925 or C2125_RS11785 or C2125_RS00235 or C2125_RS11785 | -
GLYGLN1c: Hydrolysis of Glycyl-L-glutamine | Glycyl-L-glutamine + H2O ⇌ L-glutamine + Glycine | cytosol | 3.4.11.23 | (C2125_RS16880 or C2125_RS13165) or C2125_RS06345 or C2125_RS14925 or C2125_RS11785 or C2125_RS00235 or C2125_RS11785 | -
GLYGLU1c: Hydrolysis of Glycyl-L-glutamate | Glycyl-L-glutamate + H2O ⇌ L-glutamate + Glycine | cytosol | 3.4.11.23 | (C2125_RS13165 or C2125_RS16880) or C2125_RS06345 or C2125_RS14925 or C2125_RS11785 or C2125_RS00235 or C2125_RS11785 | -
GLYLEUHYDROc: Hydrolysis of Glycylleucine | Glycylleucine + H2O ⇌ Glycine + L-leucine | cytosol | 3.4.11.2 | (C2125_RS13165 or C2125_RS16880) or C2125_RS06345 or C2125_RS14925 or C2125_RS11785 or C2125_RS00235 or C2125_RS11785 | -
GLYPHEHYc: Hydrolysis of Glycylphenylalanine | Glycylphenylalanine + H2O ⇌ Glycine + L-phenylalanine | cytosol | 3.4.11.2 | (C2125_RS13165 or C2125_RS16880) or C2125_RS06345 or C2125_RS14925 or C2125_RS11785 or C2125_RS00235 or C2125_RS11785 | -
GLYPROPRO1c: Hydrolysis of Prolylglycine | Glycylproline + H2O ⇌ Glycine + L-proline | cytosol | 3.4.13.18 | (C2125_RS13165 or C2125_RS16880) or C2125_RS06345 or C2125_RS14925 or C2125_RS11785 or C2125_RS00235 or C2125_RS11785 | -
GLYTYR1c: Hydrolysis of Glycyl-L-tyrosine | Glycyl-L-tyrosine + H2O ⇌ Glycine + L-tyrosine | cytosol | 3.4.11.23 | (C2125_RS13165 or C2125_RS16880) or C2125_RS06345 or C2125_RS14925 or C2125_RS11785 or C2125_RS00235 or C2125_RS11785 | -
AMPTASEGC: Gly-Cys aminopeptidase | Gly-Cys + H2O → L-cysteine + Glycine | cytosol | - | (C2125_RS16880 or C2125_RS13165) or C2125_RS06345 or C2125_RS14925 or C2125_RS11785 or C2125_RS00235 or C2125_RS11785 | -